One subsystem of AGORA2 Lachnoclostridium nov ERR1204033, a genome-scale metabolic model of Lachnoclostridium nov ERR1204033, version 2.01: 4 reactions and 11 genes.
Reactions are grouped by the subsystem they have in other AGORA2 strains.

reaction | equation | compartment | EC | gene rule | PMID
D-Fructose 1-Phosphate D-Glyceraldehyde-3-Phosphate-Lyase | D-Fructose 1-phosphate ⇌ Dihydroxyacetone phosphate + D-Glyceraldehyde | cytoplasm | 4.1.2.13 | ERR1204033.contigs.RAST.CDS.1630 or ERR1204033.contigs.RAST.CDS.547 or ERR1204033.contigs.RAST.CDS.3949 or ERR1204033.contigs.RAST.CDS.1637 or ERR1204033.contigs.RAST.CDS.1635 or ERR1204033.contigs.RAST.CDS.917 or ERR1204033.contigs.RAST.CDS.3945 | -
rhamnulokinase | ATP + L-Rhamnulose → ADP + H+ + L-Rhamnulose 1-phosphate | cytoplasm | 2.7.1.5 | ERR1204033.contigs.RAST.CDS.1672 or ERR1204033.contigs.RAST.CDS.2461 | -
D-Sorbitol Dehydrogenase (D-Fructose Producing) | NAD+ + D-glucitol → D-Fructose + H+ + NADH | cytoplasm | 1.1.1.14, 1.1.1.15 | ERR1204033.contigs.RAST.CDS.1688 | -
Hexokinase (D-Fructose:ATP) | ATP + D-Fructose → ADP + D-Fructose 6-phosphate + H+ | cytoplasm | 2.7.1.1, 2.7.1.4 | ERR1204033.contigs.RAST.CDS.1400 | -

Subsystem: Fructose and mannose metabolism